Purine metabolism in Clostridium autoethanogenum
Subsystem of 84023.0 (lanl/friendlyNets), a genome-scale metabolic model of Clostridium autoethanogenum. It holds 64 reactions and 61 genes.
The model file names no subsystems; reactions are grouped by the subsystem or pathway that their identifiers have in BiGG, VMH, KEGG or MetaCyc, so a group may be only a fragment of its pathway.

- XTP + H2O -> XMP + PPi + 2 H+ in the cytosol. XTP pyrophosphohydrolase (EC 3.6.1.-, 3.6.1.19, 3.6.1.66), encoded by WP_013240294.1.
- H2O + ATP + L-Glutamine + XMP -> PPi + AMP + L-Glutamate + 3 H+ + GMP in the cytosol. Xanthosine-5'-phosphate:L-glutamine amido-ligase (AMP-forming) (EC 6.3.5.2), encoded by WP_023162305.1 or WP_023162305.1.
- GMP + H2O -> Guanosine + Phosphate in the cytosol. Guanosine 5'-monophosphate phosphohydrolase (EC 3.1.3.5), encoded by WP_013240098.1.
- Phosphate + Guanosine <-> Guanine + Ribose 1-phosphate in the cytosol. guanosine:phosphate alpha-D-ribosyltransferase (EC 2.4.2.1, 2.4.2.15), encoded by WP_029702387.1.
- PRPP + Guanine -> PPi + H+ + GMP in the cytosol. GMP:diphosphate 5-phospho-alpha-D-ribosyltransferase (EC 2.4.2.22, 2.4.2.7, 2.4.2.8), encoded by WP_013240731.1 or WP_013240020.1.
- ATP + H+ + GMP <-> ADP + GDP in the cytosol. ATP:GMP phosphotransferase (EC 2.7.4.8), encoded by WP_013237917.1.
- Phosphate + Deoxyguanosine <-> Guanine + deoxyribose-1-phosphate in the cytosol. Deoxyguanosine:orthophosphate ribosyltransferase (EC 2.4.2.1, 2.4.2.4), encoded by WP_029702387.1.
- H2O + H+ + Guanine -> NH3 + XAN in the cytosol. Guanine aminohydrolase (EC 3.5.4.3), encoded by WP_023161848.1 or WP_029170214.1 or WP_023162093.1.
- H2O + NAD + HYXN <-> XAN + NADH + H+ in the cytosol. hypoxanthine:NAD+ oxidoreductase (EC 1.17.1.4), encoded by WP_013239632.1 or WP_013239039.1 or WP_023161830.1 or WP_013239038.1 or WP_013239053.1 or WP_023161846.1 or WP_013239008.1 or WP_013239631.1 or WP_013239053.1 or WP_013239630.1 or WP_013239036.1 or WP_013239009.1.
- H2O + NAD + XAN -> Urate + NADH + H+ in the cytosol. xanthine:NAD+ oxidoreductase (EC 1.1.1.204, 1.17.1.4), encoded by (WP_013239632.1 or WP_013239039.1 or WP_023161830.1 or WP_013239038.1 or WP_013239053.1) and (WP_023161846.1 or WP_013239008.1 or WP_013239631.1 or WP_013239053.1) and (WP_013239630.1 or WP_013239036.1 or WP_013239009.1).
- PRPP + XAN -> PPi + H+ + XMP in the cytosol. XMP:pyrophosphate phosphoribosyltransferase (EC 2.4.2.22, 2.4.2.8), encoded by WP_023163281.1.
- H2O + XMP -> Xanthosine + Phosphate in the cytosol. Xanthosine 5'-phosphate phosphohydrolase (EC 3.1.3.5), encoded by WP_013240098.1.
- Phosphate + Xanthosine <-> XAN + Ribose 1-phosphate in the cytosol. Xanthosine:orthophosphate ribosyltransferase (EC 2.4.2.-, 2.4.2.1), encoded by WP_029702387.1.
- Phosphate + Inosine <-> Ribose 1-phosphate + HYXN in the cytosol. inosine:phosphate alpha-D-ribosyltransferase (EC 2.4.2.1, 2.4.2.15), encoded by WP_029702387.1.
- PRPP + HYXN -> IMP + PPi + H+ in the cytosol. IMP:diphosphate phospho-D-ribosyltransferase (EC 2.4.2.8), encoded by WP_013240731.1 or WP_013240020.1.
- GTP + L-Aspartate + IMP -> Phosphate + GDP + 2 H+ + Adenylosuccinate in the cytosol. IMP:L-aspartate ligase (GDP-forming) (EC 6.3.4.4), encoded by WP_013240799.1 or WP_013236760.1.
- Adenylosuccinate <-> AMP + Fumarate in the cytosol. N6-(1,2-dicarboxyethyl)AMP AMP-lyase (fumarate-forming) (EC 4.3.2.2), encoded by WP_013238002.1 or WP_013238002.1.
- SAICAR <-> H+ + Fumarate + AICAR in the cytosol. 1-(5'-Phosphoribosyl)-5-amino-4-(N-succinocarboxamide)-imidazole AMP-lyase (EC 4.3.2.2), encoded by WP_013238002.1.
- AICAR + PPi + H+ <-> 5-Amino-4-imidazolecarboxyamide + PRPP in the cytosol. 1-(5'-Phosphoribosyl)-5-amino-4-imidazolecarboxamide:pyrophosphate phosphoribosyltransferase (EC 2.4.2.7), encoded by WP_013240000.1.
- PRPP + Adenine -> PPi + AMP + H+ in the cytosol. AMP:diphosphate phospho-D-ribosyltransferase (EC 2.4.2.7, 2.4.2.8), encoded by WP_013240000.1.
- H2O + L-Glutamine + PRPP -> 5-Phosphoribosylamine + PPi + L-Glutamate + H+ in the cytosol. 5-phosphoribosylamine:diphosphate phospho-alpha-D-ribosyltransferase (glutamate-amidating) (EC 2.4.2.14), encoded by WP_013237521.1.
- ATP + Glycine + 5-Phosphoribosylamine -> ADP + Phosphate + H+ + GAR in the cytosol. 5-Phospho-D-ribosylamine:glycine ligase (ADP-forming) (EC 6.3.4.13), encoded by WP_023162922.1.
- 10-Formyltetrahydrofolate + GAR <-> H+ + Tetrahydrofolate + N-Formyl-GAR in the cytosol. 10-Formyltetrahydrofolate:5'-phosphoribosylglycinamide formyltransferase (EC 2.1.2.2), encoded by WP_013237523.1.
- 10-Formyltetrahydrofolate + AICAR <-> Tetrahydrofolate + FAICAR in the cytosol. 10-Formyltetrahydrofolate:5'-phosphoribosyl-5-amino-4-imidazolecarboxamide formyltransferase (EC 2.1.2.3), encoded by WP_023161770.1 or WP_013237524.1.
- H2O + IMP <-> FAICAR in the cytosol. IMP 1,2-hydrolase (decyclizing) (EC 2.1.2.3, 3.5.4.10), encoded by WP_013237524.1.
- H2O + ATP + L-Glutamine + N-Formyl-GAR -> ADP + Phosphate + L-Glutamate + H+ + 5'-Phosphoribosylformylglycinamidine in the cytosol. 5'-Phosphoribosylformylglycinamide:L-glutamine amido-ligase (ADP-forming) (EC 6.3.5.3), encoded by WP_023163069.1 and WP_023163069.1.
- 5'-Phosphoribosylformylglycinamidine + ATP -> AIR + ADP + Phosphate + H+ in the cytosol. 2-(Formamido)-N1-(5-phosphoribosyl)acetamidine cyclo-ligase (ADP-forming) (EC 6.3.3.1), encoded by WP_013237522.1.
- H2O + IMP -> Phosphate + Inosine in the cytosol. Inosine 5'-monophosphate phosphohydrolase (EC 3.1.3.5, 3.1.3.99), encoded by WP_013240098.1.
- H2O + NAD + IMP <-> NADH + H+ + XMP in the cytosol. IMP:NAD+ oxidoreductase (EC 1.1.1.205), encoded by WP_023162306.1.
- Phosphate + Deoxyinosine <-> HYXN + deoxyribose-1-phosphate in the cytosol. Deoxyinosine:orthophosphate ribosyltransferase (EC 2.4.2.1, 2.4.2.4), encoded by WP_029702387.1.
- Phosphate + Deoxyadenosine <-> Adenine + deoxyribose-1-phosphate in the cytosol. Deoxyadenosine:orthophosphate ribosyltransferase (EC 2.4.2.1), encoded by WP_029702387.1.
- H2O + H+ + Adenine -> NH3 + HYXN in the cytosol. Adenine aminohydrolase (EC 3.5.4.2), encoded by WP_023161847.1 or WP_023162045.1 or WP_023161922.1.
- Phosphate + Adenosine <-> Adenine + Ribose 1-phosphate in the cytosol. Adenosine:phosphate alpha-D-ribosyltransferase (EC 2.4.2.1), encoded by WP_029702387.1.
- Guanosine 3',5'-bis(diphosphate) + H2O -> GDP + PPi in the cytosol. guanosine-3',5'-bis(diphosphate) 3'-diphosphohydrolase (EC 3.1.7.2), encoded by WP_013239999.1.
- ITP + H2O -> PPi + 2 H+ + IMP in the cytosol. Inosine 5'-triphosphate pyrophosphohydrolase (EC 3.6.1.-, 3.6.1.19, 3.6.1.8), encoded by WP_013240294.1.
- ATP + AMP + H+ <-> 2 ADP in the cytosol. ATP:AMP phosphotransferase (EC 2.7.4.3), encoded by WP_013240671.1.
- GTP + trdrd -> H2O + dGTP + trdox in the cytosol. 2'-Deoxyguanosine 5'-triphosphate:oxydized-thioredoxin 2'-oxidoreductase (EC 1.17.4.2), encoded by WP_023162534.1.
- dGTP + Pyruvate <-> dGDP + Phosphoenolpyruvate + H+ in the cytosol. dGTP:pyruvate 2-O-phosphotransferase (EC 2.7.1.40), encoded by WP_013237008.1.
- Pyruvate + dATP <-> Phosphoenolpyruvate + H+ + dADP in the cytosol. dATP:pyruvate 2-O-phosphotransferase (EC 2.7.1.40), encoded by WP_013237008.1.
- dAMP + ATP + H+ <-> ADP + dADP in the cytosol. ATP:dAMP phosphotransferase (EC 2.7.4.11, 2.7.4.3), encoded by WP_013240671.1.
- ATP + H+ + dGMP <-> ADP + dGDP in the cytosol. ATP:(d)GMP phosphotransferase (EC 2.7.4.12, 2.7.4.8), encoded by WP_013237917.1.
- H2O + dGTP <-> Deoxyguanosine + Triphosphate in the cytosol. dGTP triphosphohydrolase (EC 3.1.5.1), encoded by WP_023162631.1.
- H2O + dGTP -> PPi + 2 H+ + dGMP in the cytosol. 2'-Deoxyguanosine 5'-triphosphate diphosphohydrolase (EC 3.6.1.-, 3.6.1.19), encoded by WP_013240740.1.
- dGMP + H2O -> Deoxyguanosine + Phosphate in the cytosol. 2'-Deoxyguanosine 5'-monophosphate phosphohydrolase (EC 3.1.3.5), encoded by WP_013240098.1.
- H2O + AMP -> Phosphate + Adenosine in the cytosol. Adenosine 5'-monophosphate phosphohydrolase (EC 3.1.3.5), encoded by WP_013240098.1.
- H2O + H+ + Adenosine -> NH3 + Inosine in the cytosol. Adenosine aminohydrolase (EC 3.5.4.4), encoded by WP_013239469.1.
- 5-phosphoribosyl-5-carboxyaminoimidazole <-> 5'-Phosphoribosyl-4-carboxy-5-aminoimidazole in the cytosol. 5-carboxyamino-1-(5-phospho-D-ribosyl)imidazole carboxymutase (EC 5.4.99.18), encoded by WP_013237519.1.
- 5'-Phosphoribosyl-4-carboxy-5-aminoimidazole + ATP + L-Aspartate -> SAICAR + ADP + Phosphate + H+ in the cytosol. 1-(5-Phosphoribosyl)-5-amino-4-carboxyimidazole:L-aspartate ligase (ADP-forming) (EC 6.3.2.6), encoded by WP_023162921.1.
- ADPribose + H2O -> AMP + 2 H+ + ribose-5-phosphate in the cytosol. ADPribose ribophosphohydrolase (EC 3.6.1.-, 3.6.1.13, 3.6.1.21), encoded by WP_013237789.1 or WP_023162156.1.
- Pyruvate + GTP -> GDP + Phosphoenolpyruvate + H+ in the cytosol. GTP:pyruvate 2-O-phosphotransferase (EC 2.7.1.40), encoded by WP_013237008.1.
- ATP + GTP -> Guanosine 5'-triphosphate,3'-diphosphate + AMP + 2 H+ in the cytosol. ATP:GTP 3'-diphosphotransferase (EC 2.7.6.5), encoded by WP_013239699.1 or WP_023162565.1 or WP_013238650.1 or WP_013239999.1.
- ATP -> cAMP + PPi + H+ in the cytosol. ATP diphosphate-lyase (cyclizing; 3',5'-cyclic-AMP-forming) (EC 4.6.1.1), encoded by WP_023162570.1.
- H2O + GTP -> Phosphate + GDP + H+ in the cytosol. GTP phosphohydrolase (vesicle-releasing) (EC 3.6.1.15, 3.6.1.5, 3.6.5.1), encoded by WP_023163105.1.
- H2O + dAMP -> Phosphate + Deoxyadenosine in the cytosol. 2'-Deoxyadenosine 5'-monophosphate phosphohydrolase (EC 3.1.3.5), encoded by WP_013240098.1.
- H2O + H+ + Deoxyadenosine -> NH3 + Deoxyinosine in the cytosol. Deoxyadenosine aminohydrolase (EC 3.5.4.4), encoded by WP_013239469.1.
- H2O + GTP -> PPi + 2 H+ + GMP in the cytosol. GTP diphosphohydrolase (diphosphate-forming) (EC 3.6.1.19, 3.6.1.8), encoded by WP_013240740.1.
- GDP + trdrd -> H2O + dGDP + trdox in the cytosol. 2'-Deoxyguanosine 5'-diphosphate:oxidized-thioredoxin 2'-oxidoreductase (EC 1.17.4.1), encoded by WP_013240639.1.
- ATP + CO2 + NH3 <-> ADP + 2 H+ + Carbamoylphosphate in the cytosol. ATP:carbamate phosphotransferase (EC 2.7.2.2), encoded by WP_023161829.1 or WP_013239028.1 or WP_023163288.1 or WP_029170012.1 or WP_013240819.1.
- H2O + ATP -> PPi + AMP + 2 H+ in the cytosol. ATP diphosphohydrolase (diphosphate-forming) (EC 3.6.1.8), encoded by WP_013240740.1.
- dITP + H2O -> dIMP + PPi + 2 H+ in the cytosol. 2'-Deoxyinosine-5'-triphosphate pyrophosphohydrolase (EC 3.6.1.-, 3.6.1.19), encoded by WP_013240294.1.
- ATP + trdrd -> H2O + dATP + trdox in the cytosol. 2'-Deoxyadenosine 5'-triphosphate:oxydized-thioredoxin 2'-oxidoreductase (EC 1.17.4.2), encoded by WP_023162534.1.
- (S)-(+)-allantoin + H2O -> H+ + Allantoate in the cytosol. (S)(+)-Allantoin amidohydrolase (EC 3.5.2.5), encoded by WP_023163291.1 or WP_023163290.1.
- 5-Hydroxy-2-oxo-4-ureido-2,5-dihydro-1H-imidazole-5-carboxylate -> (R)-Allantoin + CO2 in the cytosol. rxn04457, no gene assigned.
- ATP + GDP -> ADP + GTP in the cytosol. ATP:GDP phosphotransferase (EC 2.7.4.6), no gene assigned.

Genes: WP_013240731.1, WP_013240020.1, WP_029702387.1, WP_013238002.1, WP_013240000.1, WP_013239632.1, WP_013239039.1, WP_023161830.1, WP_013239038.1, WP_013239053.1, WP_023161846.1, WP_013239008.1, WP_013239631.1, WP_013239630.1, WP_013239036.1, WP_013239009.1, WP_013240294.1, WP_013239999.1, WP_013240671.1, WP_023161847.1, WP_023162045.1, WP_023161922.1, WP_013240098.1, WP_013237008.1, WP_023162305.1, WP_023162534.1, WP_013237521.1, WP_013240799.1, WP_013236760.1, WP_023162631.1, WP_013237917.1, WP_023162921.1, WP_023163281.1, WP_013237524.1, WP_013237519.1, WP_013237789.1, WP_023162156.1, WP_023162922.1, WP_013239699.1, WP_023162565.1, WP_013238650.1, WP_023162570.1, WP_013237522.1, WP_023161770.1, WP_023162306.1, WP_023163105.1, WP_013240740.1, WP_023163069.1, WP_013240639.1, WP_023161829.1, WP_013239028.1, WP_023163288.1, WP_029170012.1, WP_013240819.1, WP_023161848.1, WP_029170214.1, WP_023162093.1, WP_013237523.1, WP_013239469.1, WP_023163291.1, WP_023163290.1